Lactobacillus kunkeei strain Fhon2 (Tjmoutinho/Lactobacillus): Peptidoglycan biosynthesis
Organism: Apilactobacillus kunkeei
7 reactions and 4 genes.
The model file names no subsystems; reactions are grouped by the subsystem or pathway that their identifiers have in BiGG, VMH, KEGG or MetaCyc, so a group may be only a fragment of its pathway.

reaction | equation | compartment | EC | gene rule | PMID
UDP-N-acetylmuramoyl-L-alanyl-D-glutamate:L-lysine gamma-ligase (ADP-forming) | ATP + L-Lysine + UDP-N-acetylmuramoyl-L-alanyl-D-glutamate <-> ADP + Phosphate + H+ + UDP-N-acetylmuramoyl-L-alanyl-D-glutamyl-L-lysine | cytosol | 6.3.2.7 | 148814_._7_._peg_._713 | -
Undecaprenyl-diphosphate phosphohydrolase | H2O + Bactoprenyl diphosphate -> Phosphate + 2 H+ + Undecaprenylphosphate | cytosol | 3.6.1.27 | - | -
UDPMurAc(oyl-L-Ala-D-gamma-Glu-L-Lys-D-Ala-D-Ala):undecaprenyl-phosphate phospho-N-acetylmuramoyl-pentapeptide-transferase | Undecaprenylphosphate + UDPMurAc(oyl-L-Ala-D-gamma-Glu-L-Lys-D-Ala-D-Ala) <-> UMP + MurAc(oyl-L-Ala-D-gamma-Glu-L-Lys-D-Ala-D-Ala)-diphospho- undecaprenol | cytosol | 2.7.8.13 | 148814_._7_._peg_._957 | -
UDP-N-acetylmuramoyl-L-alanyl-gamma-D-glutamyl-meso-2,6-diaminopimeloyl-D-alanyl-D-alanine:undecaprenyl-phosphate phospho-N-acetylmuramoyl-pentapeptide-transferase | Undecaprenylphosphate + UDP-N-acetylmuramoyl-L-alanyl-D-glutamyl-6-carboxy-L-lysyl-D-alanyl- D-alanine <-> UMP + Undecaprenyl-diphospho-N-acetylmuramoyl-L-alanyl-D-glutamyl-meso-2-6-diaminopimeloyl-D-alanyl-D-alanine | cytosol | 2.7.8.13 | 148814_._7_._peg_._957 | -
UDP-N-acetyl-D-glucosamine:undecaprenyl-diphospho-N-acetylmuramoyl-L-alanyl-gamma-D-glutamyl-meso-2,6-diaminopimeloyl-D-alanyl-D-alanine 4-beta-N-acetylglucosaminlytransferase | UDP-N-acetylglucosamine + Undecaprenyl-diphospho-N-acetylmuramoyl-L-alanyl-D-glutamyl-meso-2-6-diaminopimeloyl-D-alanyl-D-alanine <-> UDP + Undecaprenyl-diphospho-N-acetylmuramoyl--N-acetylglucosamine-L-ala-D-glu-meso-2-6-diaminopimeloyl-D-ala-D-ala | cytosol | 2.4.1.227 | 148814_._7_._peg_._955 | -
UDP-N-acetyl-D-glucosamine:N-acetyl-alpha-D-muramyl(oyl-L-Ala-gamma-D-Glu-L-Lys-D-Ala-D-Ala)-diphosphoundecaprenol 4-beta-N-acetylglucosaminlytransferase | UDP-N-acetylglucosamine + MurAc(oyl-L-Ala-D-gamma-Glu-L-Lys-D-Ala-D-Ala)-diphospho- undecaprenol <-> UDP + Undecaprenyl-diphospho-N-acetylmuramoyl-(N-acetylglucosamine)-L-alanyl-gamma-D-glutamyl-L-lysyl-D-alanyl-D-alanine | cytosol | 2.4.1.227 | 148814_._7_._peg_._955 | -
Undecaprenyl-diphospho-N-acetylmuramoyl-(N-acetylglucosamine)-L-alanyl-gamma-D-glutamyl-L-lysyl-D-alanyl-D-alanine:ammonia ligase (ADP-forming) | ATP + NH3 + Undecaprenyl-diphospho-N-acetylmuramoyl-(N-acetylglucosamine)-L-alanyl-gamma-D-glutamyl-L-lysyl-D-alanyl-D-alanine -> ADP + Phosphate + H+ + Undecaprenyl-diphospho-N-acetylmuramoyl-(N-acetylglucosamine)-L-alanyl-D-isoglutaminyl-L-lysyl-D-alanyl-D-alanine | cytosol | 6.3.5.- | 148814_._7_._peg_._704 | -